1950410.0 (lanl/friendlyNets): Folate biosynthesis
Organism: Bacteroidales bacterium UBA1458
13 reactions and 11 genes.
The model file names no subsystems; reactions are grouped by the subsystem or pathway that their identifiers have in BiGG, VMH, KEGG or MetaCyc, so a group may be only a fragment of its pathway.

- Dihydrobiopterin + NADH + H+ <-> Tetrahydrobiopterin + NAD in the cytosol. 5,6,7,8-tetrahydrobiopterin:NAD+ oxidoreductase (EC 1.5.1.34, 1.6.99.7), encoded by MDA3823932.1.
- NADPH + H+ + Dihydrobiopterin <-> NADP + Tetrahydrobiopterin in the cytosol. 5,6,7,8-tetrahydrobiopterin:NADP+ oxidoreductase (EC 1.5.1.34), encoded by MDA3823932.1.
- L-Glutamine + Chorismate <-> ADC + L-Glutamate in the cytosol. chorismate:L-glutamine aminotransferase (EC 2.6.1.85), encoded by MDA3824210.1.
- H2O + GTP -> Formamidopyrimidine nucleoside triphosphate in the cytosol. GTP 8,9-hydrolase (EC 3.5.4.16), encoded by MDA3822970.1.
- Formamidopyrimidine nucleoside triphosphate + H2O <-> 2,5-Diaminopyrimidine nucleoside triphosphate + Formate + H+ in the cytosol. formamidopyrimidine nucleoside triphosphate amidohydrolase (EC 3.5.4.16), encoded by MDA3822970.1.
- 2,5-Diaminopyrimidine nucleoside triphosphate <-> 2,5-Diamino-6-(5'-triphosphoryl-3',4'-trihydroxy-2'-oxopentyl)- amino-4-oxopyrimidine in the cytosol. 2,5-Diaminopyrimidine nucleoside triphosphate mutase (EC 3.5.4.16), encoded by MDA3822970.1 or MDA3822086.1.
- 2,5-Diamino-6-(5'-triphosphoryl-3',4'-trihydroxy-2'-oxopentyl)- amino-4-oxopyrimidine -> 7,8-Dihydroneopterin 3'-triphosphate + H2O in the cytosol. 2-Amino-4-hydroxy-6-(erythro-1,2,3-trihydroxypropyl) dihydropteridine triphosphate hydrolase (EC 3.5.4.16), encoded by MDA3822970.1 or MDA3823194.1.
- 7,8-Dihydroneopterin 3'-triphosphate <-> 6-Pyruvoyltetrahydropterin + Triphosphate in the cytosol. 2-amino-4-hydroxy-6-(erythro-1,2,3-trihydroxypropyl) dihydropteridine triphosphate lyase (EC 4.2.3.12), encoded by MDA3822946.1.
- 3 H2O + 7,8-Dihydroneopterin 3'-triphosphate -> 3 Phosphate + 3 H+ + Dihydroneopterin in the cytosol. 2-Amino-4-hydroxy-6-(erythro-1,2,3-trihydroxypropyl) dihydropteridine triphosphate phosphohydrolase (alkaline optimum) (EC 3.1.3.1), encoded by MDA3821247.1 or MDA3823014.1.
- Dihydroneopterin <-> Glycolaldehyde + 6-hydroxymethyl dihydropterin in the cytosol. 2-amino-4-hydroxy-6-(D-erythro-1,2,3-trihydroxypropyl)-7,8-dihydropteridine glycolaldehyde-lyase (EC 4.1.2.25), encoded by MDA3821594.1.
- ATP + 6-hydroxymethyl dihydropterin -> AMP + H+ + 2-Amino-4-hydroxy-6-hydroxymethyl-7-8-dihydropteridinediphosphate in the cytosol. ATP:2-amino-4-hydroxy-6-hydroxymethyl-7,8-dihydropteridine 6'-pyrophosphotransferase (EC 2.7.6.3), encoded by MDA3822023.1.
- ABEE + 2-Amino-4-hydroxy-6-hydroxymethyl-7-8-dihydropteridinediphosphate -> PPi + H+ + Dihydropteroate in the cytosol. 2-amino-4-hydroxy-6-hydroxymethyl-7,8-dihydropteridine-diphosphate:4-aminobenzoate 2-amino-4-hydroxydihydropteridine-6-methenyltransferase (EC 2.5.1.15), encoded by MDA3822858.1 or MDA3822023.1.
- ABEE + 6-hydroxymethyl dihydropterin <-> H2O + Dihydropteroate in the cytosol. 2-amino-4-hydroxy-6-hydroxymethyl-7,8-dihydropteridine:4-aminobenzoate 2-amino-4-hydroxydihydropteridine-6-methenyltransferase (EC 2.5.1.15), encoded by MDA3822858.1 or MDA3822023.1.

Genes: MDA3822858.1, MDA3822023.1, MDA3821594.1, MDA3822970.1, MDA3823194.1, MDA3822086.1, MDA3822946.1, MDA3821247.1, MDA3823014.1, MDA3823932.1, MDA3824210.1